AGORA 1.03 Leuconostoc lactis KACC 91922: Cholesterol metabolism
Organism: Leuconostoc lactis KACC 91922
4 reactions and 4 genes.

reaction | equation | compartment | EC | gene rule | PMID
Dimethylallyltranstransferase | Dimethylallyl diphosphate + Isopentenyl diphosphate → Geranyl diphosphate + Diphosphate | cytosol | 2.5.1.1 | unknown gene and g.241841.CDS.520 and g.241841.CDS.520 and g.241841.CDS.520 | -
Geranyltranstransferase | Geranyl diphosphate + Isopentenyl diphosphate → Farnesyl diphosphate + Diphosphate | cytosol | 2.5.1.10 | (g.241841.CDS.520 and unknown gene and g.241841.CDS.520 and g.241841.CDS.520) or g.241841.CDS.520 | -
Farnesyltranstransferase | Farnesyl diphosphate + Isopentenyl diphosphate → 2-trans,6-trans,10-trans-geranylgeranyl diphosphate(3-) + Diphosphate | cytosol | 2.5.1.29 | g.241841.CDS.520 or g.241841.CDS.551 or g.241841.CDS.1522 | -
Farnesyltranstransferase (Trans, Trans, Cis-Geranylgeranyl Diphosphate-Generating) | Farnesyl diphosphate + Isopentenyl diphosphate → Diphosphate + trans,trans,cis-Geranylgeranyl diphosphate | cytosol | 2.5.1.- | g.241841.CDS.854 | -

Genes: g.241841.CDS.520, g.241841.CDS.551, g.241841.CDS.1522, g.241841.CDS.854